A KEGG organism pathway
Organism: Wolbachia endosymbiont of Drosophila yakuba (Prokaryotes > Bacteria > Alphaproteobacteria > Wolbachia)
Projected from a reference pathway through KEGG orthologs, so not all of it need apply to this organism.

Reaction sequence 1 (genes listed for only part of it)
1) GTP => 2,5-Diamino-6-(5-phospho-D-ribosylamino)pyrimidin-4(3H)-one. GTP + 4 H2O <=> Formate + 2,5-Diamino-6-(5-phospho-D-ribosylamino)pyrimidin-4(3H)-one + 2 Orthophosphate (R00425, EC 3.5.4.25). Catalysed by GTP cyclohydrolase II: ribA (wYak_00030).
2) 2,5-Diamino-6-(5-phospho-D-ribosylamino)pyrimidin-4(3H)-one => Dihydroneopterin phosphate. Reaction R11072. No gene is listed for this step.
3) Dihydroneopterin phosphate => 7,8-Dihydroneopterin. Reaction R04621. No gene is listed for this step.
4) 7,8-Dihydroneopterin => 6-(Hydroxymethyl)-7,8-dihydropterin. 7,8-Dihydroneopterin <=> Glycolaldehyde + 6-(Hydroxymethyl)-7,8-dihydropterin (R03504, EC 4.1.2.25). Catalysed by 7,8-dihydroneopterin aldolase/epimerase/oxygenase: folB (wYak_06030).
5) 6-(Hydroxymethyl)-7,8-dihydropterin => 6-Hydroxymethyl-7,8-dihydropterin diphosphate. ATP + 6-(Hydroxymethyl)-7,8-dihydropterin <=> AMP + 6-Hydroxymethyl-7,8-dihydropterin diphosphate (R03503, EC 2.7.6.3). Catalysed by 2-amino-4-hydroxy-6-hydroxymethyldihydropteridine diphosphokinase / dihydropteroate synthase: folKP (wYak_06040).
6) From the product of step 4: 6-(Hydroxymethyl)-7,8-dihydropterin => Dihydropteroate. 6-(Hydroxymethyl)-7,8-dihydropterin + 4-Aminobenzoate <=> Dihydropteroate + H2O (R03066, EC 2.5.1.15). Catalysed by 2-amino-4-hydroxy-6-hydroxymethyldihydropteridine diphosphokinase / dihydropteroate synthase: folKP.
7) From the product of step 5: 6-Hydroxymethyl-7,8-dihydropterin diphosphate => Dihydropteroate. 6-Hydroxymethyl-7,8-dihydropterin diphosphate + 4-Aminobenzoate <=> Diphosphate + Dihydropteroate (R03067, EC 2.5.1.15). Catalysed by 2-amino-4-hydroxy-6-hydroxymethyldihydropteridine diphosphokinase / dihydropteroate synthase: folKP.
8) Dihydropteroate => Dihydrofolate. ATP + Dihydropteroate + L-Glutamate <=> ADP + Orthophosphate + Dihydrofolate (R02237, EC 6.3.2.12, 6.3.2.17). Catalysed by dihydrofolate synthase / folylpolyglutamate synthase: folC (wYak_07480).
9) Dihydrofolate <=> Tetrahydrofolate. Tetrahydrofolate + NAD+ <=> Dihydrofolate + NADH + H+ (R00936, EC 1.5.1.3). Catalysed by dihydrofolate reductase: folA (wYak_06050). Alternatively: Tetrahydrofolate + NADP+ <=> Dihydrofolate + NADPH + H+ (R00939, EC 1.5.1.3). Catalysed by dihydrofolate reductase: folA.

Further reactions
* 7,8-Dihydroneopterin => 7,8-Dihydroxanthopterin. 7,8-Dihydroneopterin + Oxygen <=> 7,8-Dihydroxanthopterin + Formate + Glycolaldehyde (R11037, EC 1.13.11.81). Catalysed by 7,8-dihydroneopterin aldolase/epimerase/oxygenase: folB.
* 7,8-Dihydroneopterin <=> 7,8-Dihydromonapterin (R11073, EC 5.1.99.8). Catalysed by 7,8-dihydroneopterin aldolase/epimerase/oxygenase: folB.
* Dihydrofolate <=> Folate. Dihydrofolate + NAD+ <=> Folate + NADH + H+ (R02235, EC 1.5.1.3). Catalysed by dihydrofolate reductase: folA.
* Folate => Tetrahydrofolate. Tetrahydrofolate + 2 NAD+ <=> Folate + 2 NADH + 2 H+ (R00937, EC 1.5.1.3). Catalysed by dihydrofolate reductase: folA.
* Tetrahydrofolate <=> THF-L-glutamate. ATP + Tetrahydrofolate + L-Glutamate <=> ADP + Orthophosphate + THF-L-glutamate (R00942, EC 6.3.2.17). Catalysed by dihydrofolate synthase / folylpolyglutamate synthase: folC.
* Folate => Tetrahydrofolate. Tetrahydrofolate + 2 NADP+ <=> Folate + 2 NADPH + 2 H+ (R00940, EC 1.5.1.3). Catalysed by dihydrofolate reductase: folA.
* Dihydrofolate <=> Folate. Dihydrofolate + NADP+ <=> Folate + NADPH + H+ (R02236, EC 1.5.1.3). Catalysed by dihydrofolate reductase: folA.
* 7,8-Dihydrobiopterin => Tetrahydrobiopterin. Tetrahydrobiopterin + NADP+ <=> 7,8-Dihydrobiopterin + NADPH + H+ (R11765, EC 1.5.1.3). Catalysed by dihydrofolate reductase: folA.
* THF-polyglutamate <=> THF-polyglutamate. ATP + THF-polyglutamate(n) + L-Glutamate <=> ADP + Orthophosphate + THF-polyglutamate(n+1) (R04241, EC 6.3.2.17). Catalysed by dihydrofolate synthase / folylpolyglutamate synthase: folC.

Name of this pathway: Folate biosynthesis - Wolbachia endosymbiont of Drosophila yakuba
KEGG pathway wey00790
Class: Metabolism > Metabolism of cofactors and vitamins
